Cyanoamino acid metabolism - Streptococcus pyogenes MGAS6180 (serotype M28)
KEGG pathway spb00460
Organism: Streptococcus pyogenes MGAS6180 (serotype M28) (Prokaryotes > Bacteria > Bacilli > Streptococcus)
Genes are placed on KEGG's reference pathway by orthology. The organism may not use every step.
Class: Metabolism > Metabolism of other amino acids

Reactions
- L-Aspartate => L-Asparagine. ATP + L-Aspartate + Ammonia <=> AMP + Diphosphate + L-Asparagine (R00483, EC 6.3.1.1). Catalysed by aspartate--ammonia ligase: asnA (M28_Spy1207).
- L-Asparagine => L-Aspartate. L-Asparagine + H2O <=> L-Aspartate + Ammonia (R00485, EC 3.5.1.1). Catalysed by L-asparaginase: asnB (M28_Spy1505).
- Glycine <=> L-Serine. 5,10-Methylenetetrahydrofolate + Glycine + H2O <=> Tetrahydrofolate + L-Serine (R00945, EC 2.1.2.1). Catalysed by glycine hydroxymethyltransferase: glyA (M28_Spy0841).
